# Quorum sensing - Mycoplasma haemofelis Ohio2
KEGG pathway mhf02024
Organism: Mycoplasma haemofelis Ohio2 (Prokaryotes > Bacteria > Mycoplasmatota > Mycoplasma)
Genes are placed on KEGG's reference pathway by orthology. The organism may not use every step.
Only part of this genome's gene assignments is listed here.
Class: Cellular Processes > Cellular community - prokaryotes

Genes
secA (MHF_0067): preprotein translocase subunit SecA [K03070; EC 7.4.2.8]
secY (MHF_1513): preprotein translocase subunit SecY [K03076]
ffh (MHF_0015): signal recognition particle subunit SRP54 [K03106; EC 3.6.5.4]
ftsY (MHF_0038): fused signal recognition particle receptor [K03110]
oxaA (MHF_1614): YidC/Oxa1 family membrane protein insertase [K03217]
